Acylglycerides metabolism in Homo sapiens
Subsystem of RPMI_8226 (SysBioChalmers/EnzymeConstrained_humanModels), a genome-scale metabolic model of Homo sapiens. It holds 21 reactions and 20 genes.

1. HMR_0001, EC 3.1.1.34, 3.1.1.23
   chylomicron -> chylomicron remnant + 77243 TAG-chylomicron pool  (extracellular)
   Genes: MGLL or ABHD12 or SDC1 or HSPG2 or ABHD6 or LPL
   Evidence: PMID 3942763, 1279089, 5057882, 8728311, 16200213

2. Lipoprotein Lipase, EC 3.1.1.34
   H2O + TAG-chylomicron pool -> 1,2-diacylglycerol-chylomicron pool + fatty acid-chylomicron pool  (extracellular)
   Genes: LPL

3. Triacylglycerol Lipase, EC 3.1.1.3
   1,2-diacylglycerol-chylomicron pool + H2O -> 1-acylglycerol-chylomicron pool + fatty acid-chylomicron pool  (extracellular)
   Genes: PNPLA4 or LIPE or DAGLB or PNPLA2

4. HMR_0005, EC 3.1.1.23
   1-acylglycerol-chylomicron pool + H2O -> glycerol + fatty acid-chylomicron pool  (cytosol)
   Genes: MGLL or ABHD12 or ABHD6

5. HMR_0449, EC 1.1.5.3
   FAD + sn-glycerol-3-phosphate -> DHAP + FADH2  (mitochondria)
   Genes: GPD2
   Evidence: PMID 7821823, 8687421, 8163052

6. HMR_0668, EC 3.1.1.3
   1,2-diacylglycerol-LD-PI pool + H2O -> 1-acylglycerol-LD-PI pool + H+ + fatty acid pool  (cytosol)
   Genes: PNPLA4 or LIPE or DAGLB or PNPLA2
   Evidence: PMID 11812220, 15224187

7. HMR_0683, EC 3.1.1.23
   1-acylglycerol-LD-PI pool + H2O -> glycerol + H+ + fatty acid pool  (cytosol)
   Genes: MGLL or ABHD12 or ABHD6
   Evidence: PMID 15272052, 8526865, 889853, 9341166

8. HMR_0669, EC 3.1.1.3
   1,2-diacylglycerol-LD-PC pool + H2O -> 1-acylglycerol-LD-PC pool + H+ + fatty acid pool  (cytosol)
   Genes: PNPLA4 or LIPE or DAGLB or PNPLA2
   Evidence: PMID 11812220, 15224187

9. HMR_0680, EC 3.1.1.23
   1-acylglycerol-LD-PC pool + H2O -> glycerol + H+ + fatty acid pool  (cytosol)
   Genes: MGLL or ABHD12 or ABHD6
   Evidence: PMID 15272052, 8526865, 889853, 9341166

10. HMR_0670, EC 3.1.1.3
   1,2-diacylglycerol-LD-PE pool + H2O -> 1-acylglycerol-LD-PE pool + H+ + fatty acid pool  (cytosol)
   Genes: PNPLA4 or LIPE or DAGLB or PNPLA2
   Evidence: PMID 11812220, 15224187

11. HMR_0681, EC 3.1.1.23
   1-acylglycerol-LD-PE pool + H2O -> glycerol + H+ + fatty acid pool  (cytosol)
   Genes: MGLL or ABHD12 or ABHD6
   Evidence: PMID 15272052, 8526865, 889853, 9341166

12. HMR_0671, EC 3.1.1.3
   1,2-diacylglycerol-LD-PS pool + H2O -> 1-acylglycerol-LD-PS pool + H+ + fatty acid pool  (cytosol)
   Genes: PNPLA4 or LIPE or DAGLB or PNPLA2
   Evidence: PMID 11812220, 15224187

13. HMR_0682, EC 3.1.1.23
   1-acylglycerol-LD-PS pool + H2O -> glycerol + H+ + fatty acid pool  (cytosol)
   Genes: MGLL or ABHD12 or ABHD6
   Evidence: PMID 15272052, 8526865, 889853, 9341166

14. Triacylglycerol Lipase, EC 3.1.1.3
   1,2-diacylglycerol-LD-SM pool + H2O -> 1-acylglycerol-LD-SM pool + H+ + fatty acid pool  (cytosol)
   Genes: PNPLA4 or LIPE or DAGLB or PNPLA2
   Evidence: PMID 11812220, 15224187

15. HMR_0684, EC 3.1.1.23
   1-acylglycerol-LD-SM pool + H2O -> glycerol + H+ + fatty acid pool  (cytosol)
   Genes: MGLL or ABHD12 or ABHD6
   Evidence: PMID 15272052, 8526865, 889853, 9341166

16. HMR_7588, EC 2.3.1.42
   DHAP + acyl-CoA pool -> acylglycerone-phosphate + CoA  (cytosol)
   Genes: GNPAT

17. HMR_0604, EC 2.7.1.107
   1,2-diacylglycerol-LD-TAG pool + ATP -> ADP + H+ + phosphatidate-LD-TAG pool  (cytosol)
   Genes: DGKG or DGKA or DGKD or DGKH or DGKZ or DGKE

18. HMR_0605, EC 2.3.1.20, 2.3.1.22
   1,2-diacylglycerol-LD-TAG pool + acyl-CoA pool -> CoA + TAG-LD pool  (cytosol)
   Genes: DGAT2 or DGAT1
   Evidence: PMID 9789033

19. HMR_0665, EC 3.1.1.3
   H2O + TAG-LD pool -> 1,2-diacylglycerol-LD-TAG pool + H+ + fatty acid pool  (cytosol)
   Genes: PNPLA4 or LIPE or DAGLB or PNPLA2
   Evidence: PMID 11812220, 15224187

20. HMR_0667, EC 3.1.1.3
   1,2-diacylglycerol-LD-TAG pool + H2O -> 1-acylglycerol-LD-TG1 pool + H+ + fatty acid pool  (cytosol)
   Genes: PNPLA4 or LIPE or DAGLB or PNPLA2
   Evidence: PMID 11812220, 15224187

21. HMR_0679, EC 3.1.1.23
   1-acylglycerol-LD-TG1 pool + H2O -> glycerol + H+ + fatty acid pool  (cytosol)
   Genes: MGLL or ABHD12 or ABHD6
   Evidence: PMID 15272052, 8526865, 889853, 9341166

Genes: MGLL, ABHD12, SDC1, HSPG2, ABHD6, LPL, PNPLA4, LIPE, DAGLB, PNPLA2, GPD2, DGKG, DGKA, DGKD, DGKH, DGKZ, DGKE, DGAT2, DGAT1, GNPAT